One subsystem of AGORA2 Streptococcus agalactiae SS1218, a genome-scale metabolic model of Streptococcus agalactiae SS1218, version 2.01: 7 reactions and 6 genes.

1. L-arabinitol:NADP oxidoreductase, EC 1.1.1.21
   L-arabinitol + NADP+ ⇌ L-arabinose + H+ + NADPH  (cytosol)
   Genes: QZ03_RS06245
   MetaNetX MNXR757

2. GDP-L-galactose phosphorylase irreversible
   phosphate + GDP-L-galactose → D-galactopyranose 1-phosphate + GDP + H+  (cytosol)

3. Mannonate oxidoreductase, EC 1.1.1.57
   D-Mannonate + NAD+ ⇌ D-Fructuronate + H+ + NADH  (cytosol)
   Genes: QZ03_RS03005
   MetaNetX MNXR3421

4. D-mannonate hydrolyase, EC 4.2.1.8
   D-Mannonate → 2-Dehydro-3-deoxy-D-gluconate + H2O  (cytosol)
   Genes: QZ03_RS03000
   MetaNetX MNXR3617

5. 2-dehydro-3-deoxygluconokinase, EC 2.7.1.178, 2.7.1.45
   2-Dehydro-3-deoxy-D-gluconate + ATP → 2-Dehydro-3-deoxy-D-gluconate 6-phosphate + ADP + H+  (cytosol)
   Genes: QZ03_RS02975

6. L-ribulose-5-phosphate 3-epimerase, EC 5.1.3.22, 5.-.-.-
   L-Ribulose 5-phosphate ⇌ L-Xylulose 5-phosphate  (cytosol)
   Genes: 1266068.3.1568_38.peg
   MetaNetX MNXR5347

7. L-ribulose-phosphate 4-epimerase, EC 5.1.3.4
   L-Ribulose 5-phosphate ⇌ D-xylulose 5-phosphate(2-)  (cytosol)
   Genes: QZ03_RS07775
   MetaNetX MNXR4588

Subsystem: Pentose and glucuronate interconversions